One subsystem of 725.21 (emmamglass/Bacterial_Pathogens_GENRE_Database), a genome-scale metabolic model of Haemophilus influenzae biotype aegyptius: 4 reactions and 1 gene.
The model file names no subsystems; reactions are grouped by the subsystem or pathway that their identifiers have in BiGG, VMH, KEGG or MetaCyc, so a group may be only a fragment of its pathway.
Gene identifiers with a prefix, such as dia:Dtpsy_1592, appear to be sequence matches in KEGG and can belong to other species.

1. 1,3,4,6-Tetrachloro-1,4-cyclohexadiene chlorohydrolase, EC 3.8.1.5
   1,3,4,6-Tetrachloro-1,4-cyclohexadiene + H2O ⇌ H+ + Cl- + 2,4,5-Trichloro-2,5-cyclohexadiene-1-ol  (cytosol)
   Genes: dia:Dtpsy_1592

2. LINB2-RXN, EC 3.8.1.5
   2,4,5-Trichloro-2,5-cyclohexadiene-1-ol + H2O ⇌ Cl- + 2,5-Dichloro-2,5-cyclohexadiene-1,4-diol + H+  (cytosol)
   Genes: dia:Dtpsy_1592

3. beta-hexachlorocyclohexane halidohydrolase, EC 3.8.1.5
   beta-BHC + H2O ⇌ beta-2,3,4,5,6-Pentachlorocyclohexanol + H+ + Cl-  (cytosol)
   Genes: dia:Dtpsy_1592

4. beta-2,3,4,5,6-Pentachlorocyclohexanol halidohydrolase, EC 3.8.1.5
   H2O + beta-2,3,4,5,6-Pentachlorocyclohexanol ⇌ beta-2,3,5,6-Tetrachloro-1,4-cyclohexanediol + H+ + Cl-  (cytosol)
   Genes: dia:Dtpsy_1592

Subsystem: Chlorocyclohexane and chlorobenzene degradation